Cardiolipin Biosynthesis CL(i-14:0/17:0/17:0/i-18:0) (SMP0690763)

Organism: Rattus norvegicus
Category: Metabolite Pathway / Metabolic
Propagated by homology from SMP0237395

Description:
Cardiolipin (CL) is an important component of the inner mitochondrial membrane where it constitutes about 20% of the total lipid composition. It is essential for the optimal function of numerous enzymes that are involved in mitochondrial energy metabolism (Wikipedia). Cardiolipin biosynthesis occurs mainly in the mitochondria, but there also exists an alternative synthesis route for CDP-diacylglycerol that takes place in the endoplasmic reticulum. This second route may supplement this pathway. All membrane-localized enzymes are coloured dark green in the image. First, dihydroxyacetone phosphate (or glycerone phosphate) from glycolysis is used by the cytosolic enzyme glycerol-3-phosphate dehydrogenase [NAD(+)] to synthesize sn-glycerol 3-phosphate. Second, the mitochondrial outer membrane enzyme glycerol-3-phosphate acyltransferase esterifies an acyl-group to the sn-1 position of sn-glycerol 3-phosphate to form 1-acyl-sn-glycerol 3-phosphate (lysophosphatidic acid or LPA). Third, the enzyme 1-acyl-sn-glycerol-3-phosphate acyltransferase converts LPA into phosphatidic acid (PA or 1,2-diacyl-sn-glycerol 3-phosphate) by esterifying an acyl-group to the sn-2 position of the glycerol backbone. PA is then transferred to the inner mitochondrial membrane to continue cardiolipin synthesis. Fourth, magnesium-dependent phosphatidate cytidylyltransferase catalyzes the conversion of PA into CDP-diacylglycerol. Fifth, CDP-diacylglycerol--glycerol-3-phosphate 3-phosphatidyltransferase synthesizes phosphatidylglycerophosphate (PGP). Sixth, phosphatidylglycerophosphatase and protein-tyrosine phosphatase dephosphorylates PGP to form phosphatidylglycerol (PG). Last, cardiolipin synthase catalyzes the synthesis of cardiolipin by transferring a phosphatidyl group from a second CDP-diacylglycerol to PG. It requires a divalent metal cation cofactor.

References:
PMID 15057822, PMID 22673903, PMID 15489334, PMID 15632090